AGORA 1.03 Clostridium celatum DSM 1785: Aminosugar metabolism
Organism: Clostridium celatum DSM 1785
13 reactions and 16 genes.

- N,N-diacetylchitobiose + H2O <=> 2 N-acetyl-D-glucosamine in the cytosol. Hexosaminidase (EC 3.2.1.52), encoded by g.32222.CDS.1822 or g.32222.CDS.119 or g.32222.CDS.2235.
- N-acetyl-D-glucosamine 6-phosphate(2-) <=> N-Acetyl-D-glucosamine 1-phosphate in the cytosol. Phosphoacetylglucosamine Mutase (EC 5.4.2.3), encoded by g.32222.CDS.1347.
- N-Acetyl-D-glucosamine 1-phosphate + H+ + UTP => Diphosphate + UDP-N-acetyl-alpha-D-glucosamine(2-) in the cytosol. UDP-N-Acetylglucosamine Diphosphorylase (EC 2.7.7.23), encoded by 545697.3.peg.21.
- UDP-N-acetyl-alpha-D-glucosamine(2-) <=> UDP-N-acetyl-D-mannosamine in the cytosol. UDP-N-acetylglucosamine 2-epimerase (EC 5.1.3.14), encoded by g.32222.CDS.988.
- UDP-N-acetyl-D-mannosamine + Undecaprenyl diphospho N-acetyl-glucosamine <=> N-Acetyl-beta-D-mannosaminyl-1,4-N-acetyl-D- glucosaminyldiphosphoundecaprenol + H+ + UDP in the cytosol. beta-1,4-N-acetylmannosaminyltransferase, encoded by g.32222.CDS.3231.
- H2O + UDP-N-acetyl-alpha-D-glucosamine(2-) <=> N-acetyl-D-mannosamine + H+ + UDP in the cytosol. UDP-N-acetyl-D-glucosamine 2-epimerase (Hydrolysis) (EC 3.2.1.183, 5.1.3.14, 5.1.3.7), encoded by g.32222.CDS.988.
- N-acetyl-D-mannosamine + ATP => N-acetyl-D-mannosamine 6-phosphate(2-) + ADP + H+ in the cytosol. N-Acetyl-D-Mannosamine Kinase (EC 2.7.1.60), encoded by g.32222.CDS.260.
- N-acetyl-D-mannosamine 6-phosphate(2-) <=> N-acetyl-D-glucosamine 6-phosphate(2-) in the cytosol. N-acetylmannosamine 6-phosphate epimerase (EC 5.1.3.9), encoded by g.32222.CDS.3118.
- N-acetyl-D-glucosamine 6-phosphate(2-) + H2O => acetate + D-Glucosamine 6-phosphate in the cytosol. N-Acetylglucosamine-6-Phosphate Deacetylase (EC 3.5.1.25), encoded by g.32222.CDS.3234 or g.32222.CDS.409.
- D-Glucosamine 6-phosphate + H2O => D-Fructose 6-phosphate + Ammonium in the cytosol. Glucosamine-6-Phosphate Deaminase (EC 3.5.99.6), encoded by g.32222.CDS.2720.
- D-Fructose 6-phosphate + L-glutamine => D-Glucosamine 6-phosphate + L-glutamate(1-) in the cytosol. Glutamine-Fructose-6-Phosphate Transaminase (EC 2.6.1.16), encoded by 545697.3.peg.3384.
- UDP-N-acetyl-alpha-D-glucosamine(2-) <=> UDP-N-acetyl-D-galactosamine(2-) in the cytosol. UDP-N-Acetylglucosamine 4-Epimerase (EC 5.1.3.2, 5.1.3.7), encoded by g.32222.CDS.541.
- Phosphoenolpyruvate + UDP-N-acetyl-alpha-D-glucosamine(2-) <=> phosphate + UDP-N-acetyl-3-O-(1-carboxyvinyl)-D-glucosamine in the cytosol. UDP-N-acetylglucosamine 1-carboxyvinyltransferase (EC 2.5.1.7), encoded by g.32222.CDS.1635 or g.32222.CDS.1884.